AGORA2 Escherichia coli 3 3884: Nucleotide sugar metabolism
Organism: Escherichia coli 3 3884
6 reactions and 8 genes.

1. GTP:alpha-D-glucose-1-phosphate guanylyltransferase
   D-Glucose 1-phosphate + GTP + H+ -> GDP-glucose + Diphosphate  (cytosol)
   Genes: WP_000011588.1 or EC33884_RS08485

2. CDP-3,6-dideoxy-D-glucose 2-epimerase
   CDP-3,6-dideoxy-D-glucose <-> CDP-3,6-dideoxy-D-mannose  (cytosol)
   Genes: WP_000866670.1 or EC33884_RS25740

3. ADP:glucose-1-phosphate adenylyltransferase
   ADP + D-Glucose 1-phosphate + H+ <-> ADP alpha-D-glucoside(2-) + phosphate  (cytosol)
   Genes: WP_001090346.1

4. Glucose-1-Phosphate Thymidylyltransferase, EC 2.7.7.24
   dTTP + D-Glucose 1-phosphate + H+ -> dTDP-glucose(2-) + Diphosphate  (cytosol)
   Genes: EC33884_RS11540
   MetaNetX MNXR69063

5. DTDPglucose 4, 6-Dehydratase, EC 4.2.1.46
   dTDP-glucose(2-) -> dTDP-4-dehydro-6-deoxy-alpha-D-glucose(2-) + H2O  (cytosol)
   MetaNetX MNXR5009

6. ATP:D-ribose-5-phosphate 1-phosphotransferase
   ATP + alpha-D-Ribose 5-phosphate <-> ADP + H+ + D-Ribose 1,5-bisphosphate  (cytosol)
   Genes: EC33884_RS06540 or WP_000068074.1

Genes: WP_000011588.1, EC33884_RS08485, WP_000866670.1, EC33884_RS25740, WP_001090346.1, EC33884_RS11540, EC33884_RS06540, WP_000068074.1